Bacillus anthracis str. 'Ames Ancestor' SEED model (ModelSEED/ProjectNotebooks): Reactions with no subsystem (part 14 of 24)
Organism: Bacillus anthracis str. 'Ames Ancestor'
701 reactions and 564 genes.

reaction | equation | compartment | EC | gene rule | PMID
(continued) peg.424 and peg.425 and peg.426 and peg.427 and peg.428 and peg.429 and peg.430 and peg.431 and peg.432 and peg.433 and peg.438 and peg.439 and peg.440 and peg.442 and peg.446 and peg.447 and peg.4491 and peg.4504 and peg.4526 and peg.4569 and peg.4583 and peg.4584 and peg.4622 and peg.4624 and peg.4637 and peg.4739 and peg.4740 and peg.4741 and peg.4840 and peg.4843 and peg.4919 and peg.5465 and peg.5598 and peg.5601 and peg.5603 and peg.5617 and peg.603 and peg.604 and peg.605) or (peg.2303 and peg.2309 and peg.2502 and peg.319 and peg.341 and peg.3426 and peg.367 and peg.381 and peg.391 and peg.3923 and peg.393 and peg.3934 and peg.3942 and peg.3954 and peg.3958 and peg.3972 and peg.3980 and peg.402 and peg.403 and peg.4036 and peg.404 and peg.409 and peg.410 and peg.413 and peg.414 and peg.415 and peg.416 and peg.417 and peg.418 and peg.419 and peg.420 and peg.421 and peg.422 and peg.423 and peg.424 and peg.425 and peg.426 and peg.427 and peg.428 and peg.429 and peg.430 and peg.431 and peg.432 and peg.433 and peg.438 and peg.439 and peg.440 and peg.442 and peg.446 and peg.447 and peg.4491 and peg.4504 and peg.4526 and peg.4569 and peg.4583 and peg.4584 and peg.4622 and peg.4624 and peg.4637 and peg.4739 and peg.4740 and peg.4741 and peg.4840 and peg.4919 and peg.5224 and peg.5465 and peg.5598 and peg.5601 and peg.5603 and peg.5617 and peg.603 and peg.604 and peg.605) or (peg.2303 and peg.2309 and peg.2502 and peg.319 and peg.341 and peg.3426 and peg.367 and peg.381 and peg.391 and peg.3923 and peg.393 and peg.3942 and peg.3954 and peg.3958 and peg.3972 and peg.398 and peg.3980 and peg.402 and peg.403 and peg.4036 and peg.404 and peg.409 and peg.410 and peg.413 and peg.414 and peg.415 and peg.416 and peg.417 and peg.418 and peg.419 and peg.420 and peg.421 and peg.422 and peg.423 and peg.424 and peg.425 and peg.426 and peg.427 and peg.428 and peg.429 and peg.430 and peg.431 and peg.432 and peg.433 and peg.438 and peg.439 and peg.440 and peg.442 and peg.446 and peg.447 and peg.4491 and peg.4504 and peg.4569 and peg.4583 and peg.4584 and peg.4622 and peg.4624 and peg.4637 and peg.4739 and peg.4740 and peg.4741 and peg.4840 and peg.4843 and peg.4919 and peg.5465 and peg.5598 and peg.5601 and peg.5603 and peg.5617 and peg.603 and peg.604 and peg.605 and peg.676) or (peg.2303 and peg.2309 and peg.2502 and peg.319 and peg.341 and peg.3426 and peg.367 and peg.381 and peg.391 and peg.3923 and peg.393 and peg.3942 and peg.3954 and peg.3958 and peg.3972 and peg.398 and peg.3980 and peg.402 and peg.403 and peg.4036 and peg.404 and peg.409 and peg.410 and peg.413 and peg.414 and peg.415 and peg.416 and peg.417 and peg.418 and peg.419 and peg.420 and peg.421 and peg.422 and peg.423 and peg.424 and peg.425 and peg.426 and peg.427 and peg.428 and peg.429 and peg.430 and peg.431 and peg.432 and peg.433 and peg.438 and peg.439 and peg.440 and peg.442 and peg.446 and peg.447 and peg.4491 and peg.4504 and peg.4569 and peg.4583 and peg.4584 and peg.4622 and peg.4624 and peg.4637 and peg.4739 and peg.4740 and peg.4741 and peg.4840 and peg.4919 and peg.5224 and peg.5465 and peg.5598 and peg.5601 and peg.5603 and peg.5617 and peg.603 and peg.604 and peg.605 and peg.676) or (peg.2303 and peg.2309 and peg.2502 and peg.319 and peg.341 and peg.3426 and peg.367 and peg.381 and peg.391 and peg.3923 and peg.393 and peg.3942 and peg.3954 and peg.3958 and peg.3972 and peg.3980 and peg.402 and peg.403 and peg.4036 and peg.404 and peg.409 and peg.410 and peg.413 and peg.414 and peg.415 and peg.416 and peg.417 and peg.418 and peg.419 and peg.420 and peg.421 and peg.422 and peg.423 and peg.424 and peg.425 and peg.426 and peg.427 and peg.428 and peg.429 and peg.430 and peg.431 and peg.432 and peg.433 and peg.438 and peg.439 and peg.440 and peg.442 and peg.4449 and peg.446 and peg.447 and peg.4491 and peg.4504 and peg.4569 and peg.4583 and peg.4584 and peg.4622 and peg.4624 and peg.4637 and peg.4739 and peg.4740 and peg.4741 and peg.4840 and peg.4843 and peg.4919 and peg.5465 and peg.5598 and peg.5601 and peg.5603 and peg.5617 and peg.603 and peg.604 and peg.605 and peg.676) or (peg.2303 and peg.2309 and peg.2502 and peg.319 and peg.341 and peg.3426 and peg.367 and peg.381 and peg.391 and peg.3923 and peg.393 and peg.3942 and peg.3954 and peg.3958 and peg.3972 and peg.3980 and peg.402 and peg.403 and peg.4036 and peg.404 and peg.409 and peg.410 and peg.413 and peg.414 and peg.415 and peg.416 and peg.417 and peg.418 and peg.419 and peg.420 and peg.421 and peg.422 and peg.423 and peg.424 and peg.425 and peg.426 and peg.427 and peg.428 and peg.429 and peg.430 and peg.431 and peg.432 and peg.433 and peg.438 and peg.439 and peg.440 and peg.442 and peg.4449 and peg.446 and peg.447 and peg.4491 and peg.4504 and peg.4569 and peg.4583 and peg.4584 and peg.4622 and peg.4624 and peg.4637 and peg.4739 and peg.4740 and peg.4741 and peg.4840 and peg.4919 and peg.5224 and peg.5465 and peg.5598 and peg.5601 and peg.5603 and peg.5617 and peg.603 and peg.604 and peg.605 and peg.676) or (peg.2303 and peg.2309 and peg.2502 and peg.319 and peg.341 and peg.3426 and peg.367 and peg.381 and peg.391 and peg.3923 and peg.393 and peg.3942 and peg.3954 and peg.3958 and peg.3972 and peg.3980 and peg.402 and peg.403 and peg.4036 and peg.404 and peg.409 and peg.410 and peg.413 and peg.414 and peg.415 and peg.416 and peg.417 and peg.418 and peg.419 and peg.420 and peg.421 and peg.422 and peg.423 and peg.424 and peg.425 and peg.426 and peg.427 and peg.428 and peg.429 and peg.430 and peg.431 and peg.432 and peg.433 and peg.438 and peg.439 and peg.440 and peg.442 and peg.446 and peg.447 and peg.4491 and peg.4504 and peg.4526 and peg.4569 and peg.4583 and peg.4584 and peg.4622 and peg.4624 and peg.4637 and peg.4739 and peg.4740 and peg.4741 and peg.4840 and peg.4843 and peg.4919 and peg.5465 and peg.5598 and peg.5601 and peg.5603 and peg.5617 and peg.603 and peg.604 and peg.605 and peg.676) or (peg.2303 and peg.2309 and peg.2502 and peg.319 and peg.341 and peg.3426 and peg.367 and peg.381 and peg.391 and peg.3923 and peg.393 and peg.3942 and peg.3954 and peg.3958 and peg.3972 and peg.3980 and peg.402 and peg.403 and peg.4036 and peg.404 and peg.409 and peg.410 and peg.413 and peg.414 and peg.415 and peg.416 and peg.417 and peg.418 and peg.419 and peg.420 and peg.421 and peg.422 and peg.423 and peg.424 and peg.425 and peg.426 and peg.427 and peg.428 and peg.429 and peg.430 and peg.431 and peg.432 and peg.433 and peg.438 and peg.439 and peg.440 and peg.442 and peg.446 and peg.447 and peg.4491 and peg.4504 and peg.4526 and peg.4569 and peg.4583 and peg.4584 and peg.4622 and peg.4624 and peg.4637 and peg.4739 and peg.4740 and peg.4741 and peg.4840 and peg.4919 and peg.5224 and peg.5465 and peg.5598 and peg.5601 and peg.5603 and peg.5617 and peg.603 and peg.604 and peg.605 and peg.676) or (peg.2303 and peg.2309 and peg.319 and peg.3396 and peg.341 and peg.3426 and peg.367 and peg.381 and peg.391 and peg.3923 and peg.393 and peg.3934 and peg.3942 and peg.3954 and peg.3958 and peg.3972 and peg.398 and peg.3980 and peg.402 and peg.403 and peg.4036 and peg.404 and peg.409 and peg.410 and peg.413 and peg.414 and peg.415 and peg.416 and peg.417 and peg.418 and peg.419 and peg.420 and peg.421 and peg.422 and peg.423 and peg.424 and peg.425 and peg.426 and peg.427 and peg.428 and peg.429 and peg.430 and peg.431 and peg.432 and peg.433 and peg.438 and peg.439 and peg.440 and peg.442 and peg.446 and peg.447 and peg.4491 and peg.4504 and peg.4569 and peg.4622 and peg.4624 and peg.4637 and peg.4739 and peg.4740 and peg.4741 and peg.4754 and peg.4755 and peg.4757 and peg.4840 and peg.4843 and peg.4919 and peg.5465 and peg.5598 and peg.5601 and peg.5603 and peg.5617 and peg.603 and peg.604 and peg.605) or (peg.2303 and peg.2309 and peg.319 and peg.3396 and peg.341 and peg.3426 and peg.367 and peg.381 and peg.391 and peg.3923 and peg.393 and peg.3934 and peg.3942 and peg.3954 and peg.3958 and peg.3972 and peg.398 and peg.3980 and peg.402 and peg.403 and peg.4036 and peg.404 and peg.409 and peg.410 and peg.413 and peg.414 and peg.415 and peg.416 and peg.417 and peg.418 and peg.419 and peg.420 and peg.421 and peg.422 and peg.423 and peg.424 and peg.425 and peg.426 and peg.427 and peg.428 and peg.429 and peg.430 and peg.431 and peg.432 and peg.433 and peg.438 and peg.439 and peg.440 and peg.442 and peg.446 and peg.447 and peg.4491 and peg.4504 and peg.4569 and peg.4622 and peg.4624 and peg.4637 and peg.4739 and peg.4740 and peg.4741 and peg.4754 and peg.4755 and peg.4757 and peg.4840 and peg.4919 and peg.5224 and peg.5465 and peg.5598 and peg.5601 and peg.5603 and peg.5617 and peg.603 and peg.604 and peg.605) or (peg.2303 and peg.2309 and peg.319 and peg.3396 and peg.341 and peg.3426 and peg.367 and peg.381 and peg.391 and peg.3923 and peg.393 and peg.3934 and peg.3942 and peg.3954 and peg.3958 and peg.3972 and peg.3980 and peg.402 and peg.403 and peg.4036 and peg.404 and peg.409 and peg.410 and peg.413 and peg.414 and peg.415 and peg.416 and peg.417 and peg.418 and peg.419 and peg.420 and peg.421 and peg.422 and peg.423 and peg.424 and peg.425 and peg.426 and peg.427 and peg.428 and peg.429 and peg.430 and peg.431 and peg.432 and peg.433 and peg.438 and peg.439 and peg.440 and peg.442 and peg.4449 and peg.446 and peg.447 and peg.4491 and peg.4504 and peg.4569 and peg.4622 and peg.4624 and peg.4637 and peg.4739 and peg.4740 and peg.4741 and peg.4754 and peg.4755 and peg.4757 and peg.4840 and peg.4843 and peg.4919 and peg.5465 and peg.5598 and peg.5601 and peg.5603 and peg.5617 and peg.603 and peg.604 and peg.605) or (peg.2303 and peg.2309 and peg.319 and peg.3396 and peg.341 and peg.3426 and peg.367 and peg.381 and peg.391 and peg.3923 and peg.393 and peg.3934 and peg.3942 and peg.3954 and peg.3958 and peg.3972 and peg.3980 and peg.402 and peg.403 and peg.4036 and peg.404 and peg.409 and peg.410 and peg.413 and peg.414 and peg.415 and peg.416 and peg.417 and peg.418 and peg.419 and peg.420 and peg.421 and peg.422 and peg.423 and peg.424 and peg.425 and peg.426 and peg.427 and peg.428 and peg.429 and peg.430 and peg.431 and peg.432 and peg.433 and peg.438 and peg.439 and peg.440 and peg.442 and peg.4449 and peg.446 and peg.447 and peg.4491 and peg.4504 and peg.4569 and peg.4622 and peg.4624 and peg.4637 and peg.4739 and peg.4740 and peg.4741 and peg.4754 and peg.4755 and peg.4757 and peg.4840 and peg.4919 and peg.5224 and peg.5465 and peg.5598 and peg.5601 and peg.5603 and peg.5617 and peg.603 and peg.604 and peg.605) or (peg.2303 and peg.2309 and peg.319 and peg.3396 and peg.341 and peg.3426 and peg.367 and peg.381 and peg.391 and peg.3923 and peg.393 and peg.3934 and peg.3942 and peg.3954 and peg.3958 and peg.3972 and peg.3980 and peg.402 and peg.403 and peg.4036 and peg.404 and peg.409 and peg.410 and peg.413 and peg.414 and peg.415 and peg.416 and peg.417 and peg.418 and peg.419 and peg.420 and peg.421 and peg.422 and peg.423 and peg.424 and peg.425 and peg.426 and peg.427 and peg.428 and peg.429 and peg.430 and peg.431 and peg.432 and peg.433 and peg.438 and peg.439 and peg.440 and peg.442 and peg.446 and peg.447 and peg.4491 and peg.4504 and peg.4526 and peg.4569 and peg.4622 and peg.4624 and peg.4637 and peg.4739 and peg.4740 and peg.4741 and peg.4754 and peg.4755 and peg.4757 and peg.4840 and peg.4843 and peg.4919 and peg.5465 and peg.5598 and peg.5601 and peg.5603 and peg.5617 and peg.603 and peg.604 and peg.605) or (peg.2303 and peg.2309 and peg.319 and peg.3396 and peg.341 and peg.3426 and peg.367 and peg.381 and peg.391 and peg.3923 and peg.393 and peg.3934 and peg.3942 and peg.3954 and peg.3958 and peg.3972 and peg.3980 and peg.402 and peg.403 and peg.4036 and peg.404 and peg.409 and peg.410 and peg.413 and peg.414 and peg.415 and peg.416 and peg.417 and peg.418 and peg.419 and peg.420 and peg.421 and peg.422 and peg.423 and peg.424 and peg.425 and peg.426 and peg.427 and peg.428 and peg.429 and peg.430 and peg.431 and peg.432 and peg.433 and peg.438 and peg.439 and peg.440 and peg.442 and peg.446 and peg.447 and peg.4491 and peg.4504 and peg.4526 and peg.4569 and peg.4622 and peg.4624 and peg.4637 and peg.4739 and peg.4740 and peg.4741 and peg.4754 and peg.4755 and peg.4757 and peg.4840 and peg.4919 and peg.5224 and peg.5465 and peg.5598 and peg.5601 and peg.5603 and peg.5617 and peg.603 and peg.604 and peg.605) or (peg.2303 and peg.2309 and peg.319 and peg.3396 and peg.341 and peg.3426 and peg.367 and peg.381 and peg.391 and peg.3923 and peg.393 and peg.3942 and peg.3954 and peg.3958 and peg.3972 and peg.398 and peg.3980 and peg.402 and peg.403 and peg.4036 and peg.404 and peg.409 and peg.410 and peg.413 and peg.414 and peg.415 and peg.416 and peg.417 and peg.418 and peg.419 and peg.420 and peg.421 and peg.422 and peg.423 and peg.424 and peg.425 and peg.426 and peg.427 and peg.428 and peg.429 and peg.430 and peg.431 and peg.432 and peg.433 and peg.438 and peg.439 and peg.440 and peg.442 and peg.446 and peg.447 and peg.4491 and peg.4504 and peg.4569 and peg.4622 and peg.4624 and peg.4637 and peg.4739 and peg.4740 and peg.4741 and peg.4754 and peg.4755 and peg.4757 and peg.4840 and peg.4843 and peg.4919 and peg.5465 and peg.5598 and peg.5601 and peg.5603 and peg.5617 and peg.603 and peg.604 and peg.605 and peg.676) or (peg.2303 and peg.2309 and peg.319 and peg.3396 and peg.341 and peg.3426 and peg.367 and peg.381 and peg.391 and peg.3923 and peg.393 and peg.3942 and peg.3954 and peg.3958 and peg.3972 and peg.398 and peg.3980 and peg.402 and peg.403 and peg.4036 and peg.404 and peg.409 and peg.410 and peg.413 and peg.414 and peg.415 and peg.416 and peg.417 and peg.418 and peg.419 and peg.420 and peg.421 and peg.422 and peg.423 and peg.424 and peg.425 and peg.426 and peg.427 and peg.428 and peg.429 and peg.430 and peg.431 and peg.432 and peg.433 and peg.438 and peg.439 and peg.440 and peg.442 and peg.446 and peg.447 and peg.4491 and peg.4504 and peg.4569 and peg.4622 and peg.4624 and peg.4637 and peg.4739 and peg.4740 and peg.4741 and peg.4754 and peg.4755 and peg.4757 and peg.4840 and peg.4919 and peg.5224 and peg.5465 and peg.5598 and peg.5601 and peg.5603 and peg.5617 and peg.603 and peg.604 and peg.605 and peg.676) or (peg.2303 and peg.2309 and peg.319 and peg.3396 and peg.341 and peg.3426 and peg.367 and peg.381 and peg.391 and peg.3923 and peg.393 and peg.3942 and peg.3954 and peg.3958 and peg.3972 and peg.3980 and peg.402 and peg.403 and peg.4036 and peg.404 and peg.409 and peg.410 and peg.413 and peg.414 and peg.415 and peg.416 and peg.417 and peg.418 and peg.419 and peg.420 and peg.421 and peg.422 and peg.423 and peg.424 and peg.425 and peg.426 and peg.427 and peg.428 and peg.429 and peg.430 and peg.431 and peg.432 and peg.433 and peg.438 and peg.439 and peg.440 and peg.442 and peg.4449 and peg.446 and peg.447 and peg.4491 and peg.4504 and peg.4569 and peg.4622 and peg.4624 and peg.4637 and peg.4739 and peg.4740 and peg.4741 and peg.4754 and peg.4755 and peg.4757 and peg.4840 and peg.4843 and peg.4919 and peg.5465 and peg.5598 and peg.5601 and peg.5603 and peg.5617 and peg.603 and peg.604 and peg.605 and peg.676) or (peg.2303 and peg.2309 and peg.319 and peg.3396 and peg.341 and peg.3426 and peg.367 and peg.381 and peg.391 and peg.3923 and peg.393 and peg.3942 and peg.3954 and peg.3958 and peg.3972 and peg.3980 and peg.402 and peg.403 and peg.4036 and peg.404 and peg.409 and peg.410 and peg.413 and peg.414 and peg.415 and peg.416 and peg.417 and peg.418 and peg.419 and peg.420 and peg.421 and peg.422 and peg.423 and peg.424 and peg.425 and peg.426 and peg.427 and peg.428 and peg.429 and peg.430 and peg.431 and peg.432 and peg.433 and peg.438 and peg.439 and peg.440 and peg.442 and peg.4449 and peg.446 and peg.447 and peg.4491 and peg.4504 and peg.4569 and peg.4622 and peg.4624 and peg.4637 and peg.4739 and peg.4740 and peg.4741 and peg.4754 and peg.4755 and peg.4757 and peg.4840 and peg.4919 and peg.5224 and peg.5465 and peg.5598 and peg.5601 and peg.5603 and peg.5617 and peg.603 and peg.604 and peg.605 and peg.676) or (peg.2303 and peg.2309 and peg.319 and peg.3396 and peg.341 and peg.3426 and peg.367 and peg.381 and peg.391 and peg.3923 and peg.393 and peg.3942 and peg.3954 and peg.3958 and peg.3972 and peg.3980 and peg.402 and peg.403 and peg.4036 and peg.404 and peg.409 and peg.410 and peg.413 and peg.414 and peg.415 and peg.416 and peg.417 and peg.418 and peg.419 and peg.420 and peg.421 and peg.422 and peg.423 and peg.424 and peg.425 and peg.426 and peg.427 and peg.428 and peg.429 and peg.430 and peg.431 and peg.432 and peg.433 and peg.438 and peg.439 and peg.440 and peg.442 and peg.446 and peg.447 and peg.4491 and peg.4504 and peg.4526 and peg.4569 and peg.4622 and peg.4624 and peg.4637 and peg.4739 and peg.4740 and peg.4741 and peg.4754 and peg.4755 and peg.4757 and peg.4840 and peg.4843 and peg.4919 and peg.5465 and peg.5598 and peg.5601 and peg.5603 and peg.5617 and peg.603 and peg.604 and peg.605 and peg.676) or (peg.2303 and peg.2309 and peg.319 and peg.3396 and peg.341 and peg.3426 and peg.367 and peg.381 and peg.391 and peg.3923 and peg.393 and peg.3942 and peg.3954 and peg.3958 and peg.3972 and peg.3980 and peg.402 and peg.403 and peg.4036 and peg.404 and peg.409 and peg.410 and peg.413 and peg.414 and peg.415 and peg.416 and peg.417 and peg.418 and peg.419 and peg.420 and peg.421 and peg.422 and peg.423 and peg.424 and peg.425 and peg.426 and peg.427 and peg.428 and peg.429 and peg.430 and peg.431 and peg.432 and peg.433 and peg.438 and peg.439 and peg.440 and peg.442 and peg.446 and peg.447 and peg.4491 and peg.4504 and peg.4526 and peg.4569 and peg.4622 and peg.4624 and peg.4637 and peg.4739 and peg.4740 and peg.4741 and peg.4754 and peg.4755 and peg.4757 and peg.4840 and peg.4919 and peg.5224 and peg.5465 and peg.5598 and peg.5601 and peg.5603 and peg.5617 and peg.603 and peg.604 and peg.605 and peg.676) or (peg.2303 and peg.2309 and peg.319 and peg.341 and peg.3426 and peg.367 and peg.381 and peg.391 and peg.3923 and peg.393 and peg.3934 and peg.3942 and peg.3954 and peg.3958 and peg.3972 and peg.398 and peg.3980 and peg.402 and peg.403 and peg.4036 and peg.404 and peg.409 and peg.410 and peg.413 and peg.414 and peg.415 and peg.416 and peg.417 and peg.418 and peg.419 and peg.420 and peg.421 and peg.422 and peg.423 and peg.424 and peg.425 and peg.426 and peg.427 and peg.428 and peg.429 and peg.430 and peg.431 and peg.432 and peg.433 and peg.438 and peg.439 and peg.440 and peg.442 and peg.446 and peg.447 and peg.4491 and peg.4504 and peg.4569 and peg.4583 and peg.4584 and peg.4622 and peg.4624 and peg.4637 and peg.4739 and peg.4740 and peg.4741 and peg.4754 and peg.4755 and peg.4757 and peg.4840 and peg.4843 and peg.4919 and peg.5465 and peg.5598 and peg.5601 and peg.5603 and peg.5617 and peg.603 and peg.604 and peg.605) or (peg.2303 and peg.2309 and peg.319 and peg.341 and peg.3426 and peg.367 and peg.381 and peg.391 and peg.3923 and peg.393 and peg.3934 and peg.3942 and peg.3954 and peg.3958 and peg.3972 and peg.398 and peg.3980 and peg.402 and peg.403 and peg.4036 and peg.404 and peg.409 and peg.410 and peg.413 and peg.414 and peg.415 and peg.416 and peg.417 and peg.418 and peg.419 and peg.420 and peg.421 and peg.422 and peg.423 and peg.424 and peg.425 and peg.426 and peg.427 and peg.428 and peg.429 and peg.430 and peg.431 and peg.432 and peg.433 and peg.438 and peg.439 and peg.440 and peg.442 and peg.446 and peg.447 and peg.4491 and peg.4504 and peg.4569 and peg.4583 and peg.4584 and peg.4622 and peg.4624 and peg.4637 and peg.4739 and peg.4740 and peg.4741 and peg.4754 and peg.4755 and peg.4757 and peg.4840 and peg.4919 and peg.5224 and peg.5465 and peg.5598 and peg.5601 and peg.5603 and peg.5617 and peg.603 and peg.604 and peg.605) or (peg.2303 and peg.2309 and peg.319 and peg.341 and peg.3426 and peg.367 and peg.381 and peg.391 and peg.3923 and peg.393 and peg.3934 and peg.3942 and peg.3954 and peg.3958 and peg.3972 and peg.3980 and peg.402 and peg.403 and peg.4036 and peg.404 and peg.409 and peg.410 and peg.413 and peg.414 and peg.415 and peg.416 and peg.417 and peg.418 and peg.419 and peg.420 and peg.421 and peg.422 and peg.423 and peg.424 and peg.425 and peg.426 and peg.427 and peg.428 and peg.429 and peg.430 and peg.431 and peg.432 and peg.433 and peg.438 and peg.439 and peg.440 and peg.442 and peg.4449 and peg.446 and peg.447 and peg.4491 and peg.4504 and peg.4569 and peg.4583 and peg.4584 and peg.4622 and peg.4624 and peg.4637 and peg.4739 and peg.4740 and peg.4741 and peg.4754 and peg.4755 and peg.4757 and peg.4840 and peg.4843 and peg.4919 and peg.5465 and peg.5598 and peg.5601 and peg.5603 and peg.5617 and peg.603 and peg.604 and peg.605) or (peg.2303 and peg.2309 and peg.319 and peg.341 and peg.3426 and peg.367 and peg.381 and peg.391 and peg.3923 and peg.393 and peg.3934 and peg.3942 and peg.3954 and peg.3958 and peg.3972 and peg.3980 and peg.402 and peg.403 and peg.4036 and peg.404 and peg.409 and peg.410 and peg.413 and peg.414 and peg.415 and peg.416 and peg.417 and peg.418 and peg.419 and peg.420 and peg.421 and peg.422 and peg.423 and peg.424 and peg.425 and peg.426 and peg.427 and peg.428 and peg.429 and peg.430 and peg.431 and peg.432 and peg.433 and peg.438 and peg.439 and peg.440 and peg.442 and peg.4449 and peg.446 and peg.447 and peg.4491 and peg.4504 and peg.4569 and peg.4583 and peg.4584 and peg.4622 and peg.4624 and peg.4637 and peg.4739 and peg.4740 and peg.4741 and peg.4754 and peg.4755 and peg.4757 and peg.4840 and peg.4919 and peg.5224 and peg.5465 and peg.5598 and peg.5601 and peg.5603 and peg.5617 and peg.603 and peg.604 and peg.605) or (peg.2303 and peg.2309 and peg.319 and peg.341 and peg.3426 and peg.367 and peg.381 and peg.391 and peg.3923 and peg.393 and peg.3934 and peg.3942 and peg.3954 and peg.3958 and peg.3972 and peg.3980 and peg.402 and peg.403 and peg.4036 and peg.404 and peg.409 and peg.410 and peg.413 and peg.414 and peg.415 and peg.416 and peg.417 and peg.418 and peg.419 and peg.420 and peg.421 and peg.422 and peg.423 and peg.424 and peg.425 and peg.426 and peg.427 and peg.428 and peg.429 and peg.430 and peg.431 and peg.432 and peg.433 and peg.438 and peg.439 and peg.440 and peg.442 and peg.446 and peg.447 and peg.4491 and peg.4504 and peg.4526 and peg.4569 and peg.4583 and peg.4584 and peg.4622 and peg.4624 and peg.4637 and peg.4739 and peg.4740 and peg.4741 and peg.4754 and peg.4755 and peg.4757 and peg.4840 and peg.4843 and peg.4919 and peg.5465 and peg.5598 and peg.5601 and peg.5603 and peg.5617 and peg.603 and peg.604 and peg.605) or (peg.2303 and peg.2309 and peg.319 and peg.341 and peg.3426 and peg.367 and peg.381 and peg.391 and peg.3923 and peg.393 and peg.3934 and peg.3942 and peg.3954 and peg.3958 and peg.3972 and peg.3980 and peg.402 and peg.403 and peg.4036 and peg.404 and peg.409 and peg.410 and peg.413 and peg.414 and peg.415 and peg.416 and peg.417 and peg.418 and peg.419 and peg.420 and peg.421 and peg.422 and peg.423 and peg.424 and peg.425 and peg.426 and peg.427 and peg.428 and peg.429 and peg.430 and peg.431 and peg.432 and peg.433 and peg.438 and peg.439 and peg.440 and peg.442 and peg.446 and peg.447 and peg.4491 and peg.4504 and peg.4526 and peg.4569 and peg.4583 and peg.4584 and peg.4622 and peg.4624 and peg.4637 and peg.4739 and peg.4740 and peg.4741 and peg.4754 and peg.4755 and peg.4757 and peg.4840 and peg.4919 and peg.5224 and peg.5465 and peg.5598 and peg.5601 and peg.5603 and peg.5617 and peg.603 and peg.604 and peg.605) or (peg.2303 and peg.2309 and peg.319 and peg.341 and peg.3426 and peg.367 and peg.381 and peg.391 and peg.3923 and peg.393 and peg.3942 and peg.3954 and peg.3958 and peg.3972 and peg.398 and peg.3980 and peg.402 and peg.403 and peg.4036 and peg.404 and peg.409 and peg.410 and peg.413 and peg.414 and peg.415 and peg.416 and peg.417 and peg.418 and peg.419 and peg.420 and peg.421 and peg.422 and peg.423 and peg.424 and peg.425 and peg.426 and peg.427 and peg.428 and peg.429 and peg.430 and peg.431 and peg.432 and peg.433 and peg.438 and peg.439 and peg.440 and peg.442 and peg.446 and peg.447 and peg.4491 and peg.4504 and peg.4569 and peg.4583 and peg.4584 and peg.4622 and peg.4624 and peg.4637 and peg.4739 and peg.4740 and peg.4741 and peg.4754 and peg.4755 and peg.4757 and peg.4840 and peg.4843 and peg.4919 and peg.5465 and peg.5598 and peg.5601 and peg.5603 and peg.5617 and peg.603 and peg.604 and peg.605 and peg.676) or (peg.2303 and peg.2309 and peg.319 and peg.341 and peg.3426 and peg.367 and peg.381 and peg.391 and peg.3923 and peg.393 and peg.3942 and peg.3954 and peg.3958 and peg.3972 and peg.398 and peg.3980 and peg.402 and peg.403 and peg.4036 and peg.404 and peg.409 and peg.410 and peg.413 and peg.414 and peg.415 and peg.416 and peg.417 and peg.418 and peg.419 and peg.420 and peg.421 and peg.422 and peg.423 and peg.424 and peg.425 and peg.426 and peg.427 and peg.428 and peg.429 and peg.430 and peg.431 and peg.432 and peg.433 and peg.438 and peg.439 and peg.440 and peg.442 and peg.446 and peg.447 and peg.4491 and peg.4504 and peg.4569 and peg.4583 and peg.4584 and peg.4622 and peg.4624 and peg.4637 and peg.4739 and peg.4740 and peg.4741 and peg.4754 and peg.4755 and peg.4757 and peg.4840 and peg.4919 and peg.5224 and peg.5465 and peg.5598 and peg.5601 and peg.5603 and peg.5617 and peg.603 and peg.604 and peg.605 and peg.676) or (peg.2303 and peg.2309 and peg.319 and peg.341 and peg.3426 and peg.367 and peg.381 and peg.391 and peg.3923 and peg.393 and peg.3942 and peg.3954 and peg.3958 and peg.3972 and peg.3980 and peg.402 and peg.403 and peg.4036 and peg.404 and peg.409 and peg.410 and peg.413 and peg.414 and peg.415 and peg.416 and peg.417 and peg.418 and peg.419 and peg.420 and peg.421 and peg.422 and peg.423 and peg.424 and peg.425 and peg.426 and peg.427 and peg.428 and peg.429 and peg.430 and peg.431 and peg.432 and peg.433 and peg.438 and peg.439 and peg.440 and peg.442 and peg.4449 and peg.446 and peg.447 and peg.4491 and peg.4504 and peg.4569 and peg.4583 and peg.4584 and peg.4622 and peg.4624 and peg.4637 and peg.4739 and peg.4740 and peg.4741 and peg.4754 and peg.4755 and peg.4757 and peg.4840 and peg.4843 and peg.4919 and peg.5465 and peg.5598 and peg.5601 and peg.5603 and peg.5617 and peg.603 and peg.604 and peg.605 and peg.676) or (peg.2303 and peg.2309 and peg.319 and peg.341 and peg.3426 and peg.367 and peg.381 and peg.391 and peg.3923 and peg.393 and peg.3942 and peg.3954 and peg.3958 and peg.3972 and peg.3980 and peg.402 and peg.403 and peg.4036 and peg.404 and peg.409 and peg.410 and peg.413 and peg.414 and peg.415 and peg.416 and peg.417 and peg.418 and peg.419 and peg.420 and peg.421 and peg.422 and peg.423 and peg.424 and peg.425 and peg.426 and peg.427 and peg.428 and peg.429 and peg.430 and peg.431 and peg.432 and peg.433 and peg.438 and peg.439 and peg.440 and peg.442 and peg.4449 and peg.446 and peg.447 and peg.4491 and peg.4504 and peg.4569 and peg.4583 and peg.4584 and peg.4622 and peg.4624 and peg.4637 and peg.4739 and peg.4740 and peg.4741 and peg.4754 and peg.4755 and peg.4757 and peg.4840 and peg.4919 and peg.5224 and peg.5465 and peg.5598 and peg.5601 and peg.5603 and peg.5617 and peg.603 and peg.604 and peg.605 and peg.676) or (peg.2303 and peg.2309 and peg.319 and peg.341 and peg.3426 and peg.367 and peg.381 and peg.391 and peg.3923 and peg.393 and peg.3942 and peg.3954 and peg.3958 and peg.3972 and peg.3980 and peg.402 and peg.403 and peg.4036 and peg.404 and peg.409 and peg.410 and peg.413 and peg.414 and peg.415 and peg.416 and peg.417 and peg.418 and peg.419 and peg.420 and peg.421 and peg.422 and peg.423 and peg.424 and peg.425 and peg.426 and peg.427 and peg.428 and peg.429 and peg.430 and peg.431 and peg.432 and peg.433 and peg.438 and peg.439 and peg.440 and peg.442 and peg.446 and peg.447 and peg.4491 and peg.4504 and peg.4526 and peg.4569 and peg.4583 and peg.4584 and peg.4622 and peg.4624 and peg.4637 and peg.4739 and peg.4740 and peg.4741 and peg.4754 and peg.4755 and peg.4757 and peg.4840 and peg.4843 and peg.4919 and peg.5465 and peg.5598 and peg.5601 and peg.5603 and peg.5617 and peg.603 and peg.604 and peg.605 and peg.676) or (peg.2303 and peg.2309 and peg.319 and peg.341 and peg.3426 and peg.367 and peg.381 and peg.391 and peg.3923 and peg.393 and peg.3942 and peg.3954 and peg.3958 and peg.3972 and peg.3980 and peg.402 and peg.403 and peg.4036 and peg.404 and peg.409 and peg.410 and peg.413 and peg.414 and peg.415 and peg.416 and peg.417 and peg.418 and peg.419 and peg.420 and peg.421 and peg.422 and peg.423 and peg.424 and peg.425 and peg.426 and peg.427 and peg.428 and peg.429 and peg.430 and peg.431 and peg.432 and peg.433 and peg.438 and peg.439 and peg.440 and peg.442 and peg.446 and peg.447 and peg.4491 and peg.4504 and peg.4526 and peg.4569 and peg.4583 and peg.4584 and peg.4622 and peg.4624 and peg.4637 and peg.4739 and peg.4740 and peg.4741 and peg.4754 and peg.4755 and peg.4757 and peg.4840 and peg.4919 and peg.5224 and peg.5465 and peg.5598 and peg.5601 and peg.5603 and peg.5617 and peg.603 and peg.604 and peg.605 and peg.676) or (peg.2303 and peg.2313 and peg.2502 and peg.319 and peg.341 and peg.3426 and peg.367 and peg.381 and peg.391 and peg.3923 and peg.393 and peg.3934 and peg.3942 and peg.3954 and peg.3958 and peg.3972 and peg.398 and peg.3980 and peg.4008 and peg.402 and peg.403 and peg.4036 and peg.404 and peg.409 and peg.410 and peg.413 and peg.414 and peg.415 and peg.416 and peg.417 and peg.418 and peg.419 and peg.420 and peg.421 and peg.422 and peg.423 and peg.424 and peg.425 and peg.426 and peg.427 and peg.428 and peg.429 and peg.430 and peg.431 and peg.432 and peg.433 and peg.438 and peg.439 and peg.440 and peg.442 and peg.446 and peg.447 and peg.4491 and peg.4504 and peg.4569 and peg.4622 and peg.4624 and peg.4637 and peg.4739 and peg.4740 and peg.4741 and peg.4840 and peg.4843 and peg.4919 and peg.5465 and peg.5598 and peg.5601 and peg.5603 and peg.5617 and peg.603 and peg.604